One subsystem of 2702.153 (emmamglass/Gardnerella_Pangenome), a genome-scale metabolic model of Gardnerella vaginalis: 3 reactions and 1 gene.
The model file names no subsystems; reactions are grouped by the subsystem or pathway that their identifiers have in BiGG, VMH, KEGG or MetaCyc, so a group may be only a fragment of its pathway.
Gene identifiers with a prefix, such as gvg:HMPREF0421_20841, appear to be sequence matches in KEGG and can belong to other species.

reaction | equation | compartment | EC | gene rule | PMID
2-phenyl-1,3-propanediol monocarbamate:NAD+ oxidoreductase | 2-Phenyl-1,3-propanediol monocarbamate + NAD <-> 3-Carbamoyl-2-phenylpropionaldehyde + NADH + H+ | cytosol | 1.1.1.1 | gvg:HMPREF0421_20841 | -
4-hydroxy-5-phenyltetrahydro-1,3-oxazin-2-one:NAD+ oxidoreductase | 4-Hydroxy-5-phenyltetrahydro-1,3-oxazin-2-one + NAD -> 5-Phenyl-1,3-oxazinane-2,4-dione + NADH + H+ | cytosol | 1.1.1.1 | gvg:HMPREF0421_20841 | -
alcophosphamide:NAD+ oxidoreductase | Aldophosphamide + NADH + H+ <-> Alcophosphamide + NAD | cytosol | 1.1.1.1 | gvg:HMPREF0421_20841 | -

Subsystem: Drug metabolism - cytochrome P450